53436.3 (emmamglass/Bacterial_Pathogens_GENRE_Database): Glycerolipid metabolism
Organism: Treponema pallidum subsp. endemicum
3 reactions and 2 genes.
The model file names no subsystems; reactions are grouped by the subsystem or pathway that their identifiers have in BiGG, VMH, KEGG or MetaCyc, so a group may be only a fragment of its pathway.
The model names genes by KEGG entries, such as tpu:TPADAL_0361. These are probably homologs, not this organism's own genes.

reaction | equation | compartment | EC | gene rule | PMID
ATP:1,2-diacylglycerol 3-phosphotransferase | ATP + 1,2-Diacyl-sn-glycerol <-> ADP + H+ + 1,2-diacyl-sn-glycerol 3-phosphate | cytosol | 2.7.1.107 | - | -
Acyl-Coa:1-Acyl-Sn-Glycerol-3-Phosphate 2-O-Acyltransferase | CoA + 2 H+ + 1,2-diacyl-sn-glycerol 3-phosphate <-> 1-Acyl-sn-glycerol 3-phosphate + Acyl-CoA | cytosol | 2.3.1.51 | tpu:TPADAL_0361 | -
acyl-CoA:sn-glycerol-3-phosphate 1-O-acyltransferase | Acyl-CoA + H+ + Glycerol-3-phosphate <-> 1-Acyl-sn-glycerol 3-phosphate + CoA | cytosol | 2.3.1.15 | bbs:BbiDN127_0325 | -